One subsystem of Path2Models BMID000000140818, a genome-scale metabolic model of Bacillus cereus (strain Q1): 4 reactions and 6 genes.
The model assigns no subsystems; reactions are grouped by the KEGG pathway of their KEGG reaction, so a group may be only a fragment of its pathway. Arrows are two-way because the pipeline did not curate directions.

1. alpha-Pinene dehydrogenase, EC 1.14.-.-
   H2O + Myrtenol + an oxidized electron acceptor <=> AH2 + dioxygen + alpha-pinene  (intracellular)
   Genes: BCQ_2494 or BCQ_PI030
   KEGG R06401

2. alpha-Pinene monooxygenase, EC 1.14.-.-
   H2O + pinocarveol <=> 2 H(+) + dioxygen + alpha-pinene + 2 e(-)  (intracellular)
   Genes: BCQ_2494 or BCQ_PI030
   KEGG R06404

3. Aldehyde:NAD+ oxidoreductase, EC 1.2.1.3
   H2O + perillyl aldehyde + NAD(+) <=> 2 H(+) + NADH(2-) + perillate  (intracellular)
   Genes: BCQ_1358 or BCQ_2670 or BCQ_3348
   KEGG R06366

4. 2,6-Dimethyl-5-methylene-3-oxo-heptanoyl-CoA C-acetyltransferase, EC 2.3.1.-
   CoA + 2,6-Dimethyl-5-methylene-3-oxo-heptanoyl-CoA <=> propionyl-CoA(4-) + 3-Isopropylbut-3-enoyl-CoA  (intracellular)
   Genes: BCQ_1420
   KEGG R06414

Subsystem: Limonene and pinene degradation